Pathway: Fatty acid metabolism - Rhodococcus sp. DN22
KEGG pathway rhoo01212
Organism: Rhodococcus sp. DN22 (Prokaryotes > Bacteria > Actinomycetota > Rhodococcus)
Derived from the reference map by orthology, which does not show that the pathway is active here.
Only part of this genome's gene assignments is listed here.
Class: Pathway map

[beta-Oxidation (module M00087, complete in this genome)]
Step 1: Palmitoyl-CoA => trans-Hexadec-2-enoyl-CoA. Palmitoyl-CoA + FAD <=> trans-Hexadec-2-enoyl-CoA + FADH2 (R01279, EC 1.3.3.6). Catalysed by acyl-CoA oxidase: RA302_08325.
Step 2: trans-Hexadec-2-enoyl-CoA <=> (S)-3-Hydroxyhexadecanoyl-CoA. (S)-3-Hydroxyhexadecanoyl-CoA <=> trans-Hexadec-2-enoyl-CoA + H2O (R04738, EC 4.2.1.17). Catalysed by enoyl-CoA hydratase: RA302_11470, RA302_19120; 3-hydroxyacyl-CoA dehydrogenase / enoyl-CoA hydratase / 3-hydroxybutyryl-CoA epimerase: RA302_02090.
Step 3: (S)-3-Hydroxyhexadecanoyl-CoA <=> 3-Oxopalmitoyl-CoA. (S)-3-Hydroxyhexadecanoyl-CoA + NAD+ <=> 3-Oxopalmitoyl-CoA + NADH + H+ (R04737, EC 1.1.1.35). Catalysed by 3-hydroxyacyl-CoA dehydrogenase / enoyl-CoA hydratase / 3-hydroxybutyryl-CoA epimerase: RA302_02090.
Step 4: 3-Oxopalmitoyl-CoA <=> Tetradecanoyl-CoA + Acetyl-CoA. Reaction R03991.
Step 5: Tetradecanoyl-CoA => trans-Tetradec-2-enoyl-CoA. Tetradecanoyl-CoA + FAD <=> trans-Tetradec-2-enoyl-CoA + FADH2 (R03990, EC 1.3.3.6). Catalysed by acyl-CoA oxidase: RA302_08325.
Step 6: trans-Tetradec-2-enoyl-CoA <=> (S)-3-Hydroxytetradecanoyl-CoA. (S)-3-Hydroxytetradecanoyl-CoA <=> trans-Tetradec-2-enoyl-CoA + H2O (R04740, EC 4.2.1.17). Catalysed by enoyl-CoA hydratase: RA302_11470, RA302_19120; 3-hydroxyacyl-CoA dehydrogenase / enoyl-CoA hydratase / 3-hydroxybutyryl-CoA epimerase: RA302_02090.
Step 7: (S)-3-Hydroxytetradecanoyl-CoA <=> 3-Oxotetradecanoyl-CoA. (S)-3-Hydroxytetradecanoyl-CoA + NAD+ <=> 3-Oxotetradecanoyl-CoA + NADH (R04739, EC 1.1.1.35). Catalysed by 3-hydroxyacyl-CoA dehydrogenase / enoyl-CoA hydratase / 3-hydroxybutyryl-CoA epimerase: RA302_02090.
Step 8: 3-Oxotetradecanoyl-CoA <=> Lauroyl-CoA + Acetyl-CoA. Reaction R03858.
Step 9: Lauroyl-CoA => 2-trans-Dodecenoyl-CoA. Lauroyl-CoA + FAD <=> 2-trans-Dodecenoyl-CoA + FADH2 (R03857, EC 1.3.3.6). Catalysed by acyl-CoA oxidase: RA302_08325.
Step 10: 2-trans-Dodecenoyl-CoA <=> (S)-3-Hydroxydodecanoyl-CoA. (S)-3-Hydroxydodecanoyl-CoA <=> 2-trans-Dodecenoyl-CoA + H2O (R04170, EC 4.2.1.17). Catalysed by enoyl-CoA hydratase: RA302_11470, RA302_19120; 3-hydroxyacyl-CoA dehydrogenase / enoyl-CoA hydratase / 3-hydroxybutyryl-CoA epimerase: RA302_02090.
Step 11: (S)-3-Hydroxydodecanoyl-CoA <=> 3-Oxododecanoyl-CoA. (S)-3-Hydroxydodecanoyl-CoA + NAD+ <=> 3-Oxododecanoyl-CoA + NADH + H+ (R04741, EC 1.1.1.35). Catalysed by 3-hydroxyacyl-CoA dehydrogenase / enoyl-CoA hydratase / 3-hydroxybutyryl-CoA epimerase: RA302_02090.
Step 12: 3-Oxododecanoyl-CoA <=> Decanoyl-CoA + Acetyl-CoA. Reaction R04742.
Step 13: Decanoyl-CoA => trans-Dec-2-enoyl-CoA. Decanoyl-CoA + FAD <=> trans-Dec-2-enoyl-CoA + FADH2 (R04754, EC 1.3.3.6). Catalysed by acyl-CoA oxidase: RA302_08325.
Step 14: trans-Dec-2-enoyl-CoA <=> (S)-Hydroxydecanoyl-CoA. (S)-Hydroxydecanoyl-CoA <=> trans-Dec-2-enoyl-CoA + H2O (R04744, EC 4.2.1.17). Catalysed by enoyl-CoA hydratase: RA302_11470, RA302_19120; 3-hydroxyacyl-CoA dehydrogenase / enoyl-CoA hydratase / 3-hydroxybutyryl-CoA epimerase: RA302_02090.
Step 15: (S)-Hydroxydecanoyl-CoA <=> 3-Oxodecanoyl-CoA. Reaction R04743.
Step 16: 3-Oxodecanoyl-CoA <=> Octanoyl-CoA + Acetyl-CoA. Reaction R03778.
Step 17: Octanoyl-CoA => trans-Oct-2-enoyl-CoA. Octanoyl-CoA + FAD <=> trans-Oct-2-enoyl-CoA + FADH2 (R03777, EC 1.3.3.6). Catalysed by acyl-CoA oxidase: RA302_08325.
Step 18: trans-Oct-2-enoyl-CoA <=> (S)-3-Hydroxyoctanoyl-CoA. (S)-3-Hydroxyoctanoyl-CoA <=> trans-Oct-2-enoyl-CoA + H2O (R04746, EC 4.2.1.17). Catalysed by enoyl-CoA hydratase: RA302_11470, RA302_19120; 3-hydroxyacyl-CoA dehydrogenase / enoyl-CoA hydratase / 3-hydroxybutyryl-CoA epimerase: RA302_02090.
Step 19: (S)-3-Hydroxyoctanoyl-CoA <=> 3-Oxooctanoyl-CoA. (S)-3-Hydroxyoctanoyl-CoA + NAD+ <=> 3-Oxooctanoyl-CoA + NADH + H+ (R04745, EC 1.1.1.35). Catalysed by 3-hydroxyacyl-CoA dehydrogenase / enoyl-CoA hydratase / 3-hydroxybutyryl-CoA epimerase: RA302_02090.
Step 20: 3-Oxooctanoyl-CoA <=> Hexanoyl-CoA + Acetyl-CoA. Reaction R04747.
Step 21: Hexanoyl-CoA => trans-Hex-2-enoyl-CoA. Hexanoyl-CoA + FAD <=> trans-Hex-2-enoyl-CoA + FADH2 (R04751, EC 1.3.3.6). Catalysed by acyl-CoA oxidase: RA302_08325.
Step 22: trans-Hex-2-enoyl-CoA <=> (S)-Hydroxyhexanoyl-CoA. (S)-Hydroxyhexanoyl-CoA <=> trans-Hex-2-enoyl-CoA + H2O (R04749, EC 4.2.1.17). Catalysed by enoyl-CoA hydratase: RA302_11470, RA302_19120; 3-hydroxyacyl-CoA dehydrogenase / enoyl-CoA hydratase / 3-hydroxybutyryl-CoA epimerase: RA302_02090.
Step 23: (S)-Hydroxyhexanoyl-CoA <=> 3-Oxohexanoyl-CoA. (S)-Hydroxyhexanoyl-CoA + NAD+ <=> 3-Oxohexanoyl-CoA + NADH + H+ (R04748, EC 1.1.1.35). Catalysed by 3-hydroxyacyl-CoA dehydrogenase / enoyl-CoA hydratase / 3-hydroxybutyryl-CoA epimerase: RA302_02090.
Step 24: 3-Oxohexanoyl-CoA <=> Butanoyl-CoA + Acetyl-CoA. Acetyl-CoA + Butanoyl-CoA <=> CoA + 3-Oxohexanoyl-CoA (R01177, EC 2.3.1.9). Catalysed by acetyl-CoA C-acetyltransferase: RA302_21160, RA302_25720, RA302_27720, RA302_30965.
Step 25: Butanoyl-CoA <=> Crotonoyl-CoA. Butanoyl-CoA + FAD <=> FADH2 + Crotonoyl-CoA (R01175, EC 1.3.3.6). Catalysed by acyl-CoA oxidase: RA302_08325.
Step 26: Crotonoyl-CoA <=> (S)-3-Hydroxybutanoyl-CoA. (S)-3-Hydroxybutanoyl-CoA <=> Crotonoyl-CoA + H2O (R03026, EC 4.2.1.17). Catalysed by enoyl-CoA hydratase: RA302_11470, RA302_19120; 3-hydroxyacyl-CoA dehydrogenase / enoyl-CoA hydratase / 3-hydroxybutyryl-CoA epimerase: RA302_02090.
Step 27: (S)-3-Hydroxybutanoyl-CoA <=> Acetoacetyl-CoA. (S)-3-Hydroxybutanoyl-CoA + NAD+ <=> Acetoacetyl-CoA + NADH + H+ (R01975, EC 1.1.1.35). Catalysed by 3-hydroxyacyl-CoA dehydrogenase / enoyl-CoA hydratase / 3-hydroxybutyryl-CoA epimerase: RA302_02090.
Step 28: Acetoacetyl-CoA <=> Acetyl-CoA. 2 Acetyl-CoA <=> CoA + Acetoacetyl-CoA (R00238, EC 2.3.1.9). Catalysed by acetyl-CoA C-acetyltransferase: RA302_21160, RA302_25720, RA302_27720, RA302_30965.

[Further reactions]
(6Z,9Z,12Z,15Z,18Z,21Z)-Tetracosahexaenoyl-CoA => (2E,6Z,9Z,12Z,15Z,18Z,21Z)-Tetracosaheptaenoyl-CoA. (6Z,9Z,12Z,15Z,18Z,21Z)-Tetracosahexaenoyl-CoA + Oxygen <=> (2E,6Z,9Z,12Z,15Z,18Z,21Z)-Tetracosaheptaenoyl-CoA + Hydrogen peroxide (R07934, EC 1.3.3.6). Catalysed by acyl-CoA oxidase: RA302_08325.
(6Z,9Z,12Z,15Z,18Z)-Tetracosapentaenoyl-CoA => (2E,6Z,9Z,12Z,15Z,18Z)-Tetracosahexaenoyl-CoA. (6Z,9Z,12Z,15Z,18Z)-Tetracosapentaenoyl-CoA + Oxygen <=> (2E,6Z,9Z,12Z,15Z,18Z)-Tetracosahexaenoyl-CoA + Hydrogen peroxide (R07950, EC 1.3.3.6). Catalysed by acyl-CoA oxidase: RA302_08325.
Acetyl-CoA => Malonyl-CoA. ATP + Acetyl-CoA + HCO3- <=> ADP + Orthophosphate + Malonyl-CoA (R00742, EC 6.4.1.2). Catalysed by acetyl-CoA carboxylase biotin carboxyl carrier protein: RA302_10835; acetyl-CoA/propionyl-CoA/long-chain acyl-CoA carboxylase, biotin carboxylase, biotin carboxyl carrier protein: RA302_10500; acetyl-CoA/propionyl-CoA carboxylase carboxyl transferase subunit: RA302_17595.
Hexadecanoic acid => Palmitoyl-CoA. ATP + Hexadecanoic acid + CoA <=> AMP + Palmitoyl-CoA + Diphosphate (R01280, EC 6.2.1.3). Catalysed by long-chain-fatty-acid---CoA ligase: RA302_25240.
Links Stearoyl-CoA and Oleoyl-CoA. Stearoyl-CoA + NADPH + H+ + Oxygen <=> Oleoyl-CoA + NADP+ + 2 H2O (R12048, EC 1.14.19.-). Catalysed by stearoyl-CoA 9-desaturase NADPH oxidoreductase: RA302_18585.

[Modules complete in this genome]
beta-Oxidation, acyl-CoA synthesis (M00086)
beta-Oxidation (M00087)
